One subsystem of metaCycRxns (SysBioChalmers/RAVEN), a genome-scale metabolic model of an organism or community that the file does not name: 3 reactions.

- (3S,8aS)-3-{[6-hydroxy-2-(2-methylbut-3-en-2-yl)-7-(3-methylbut-2-en-1-yl)-1H-indol-3-yl]methyl}hexahydropyrrolo[1,2-a]pyrazine-1,4-dione → (3S,8aS)-3-{[7,7-dimethyl-2-(2-methylbut-3-en-2-yl)-1,7-dihydropyrano[2,3-g]indol-3-yl]methyl}hexahydropyrrolo[1,2-a]pyrazine-1,4-dione. RXN-16108, no gene assigned. PMID 22188465.
- (3S,8aS)-3-{[7,7-dimethyl-2-(2-methylbut-3-en-2-yl)-1,7-dihydropyrano[2,3-g]indol-3-yl]methyl}hexahydropyrrolo[1,2-a]pyrazine-1,4-dione + NADPH + O2 + H+ → (3S,8aS)-3-{[(3S)-7,7-dimethyl-3-(2-methylbut-3-en-2-yl)-2-oxo-1,2,3,7-tetrahydropyrano[2,3-g]indol-3-yl]methyl}hexahydropyrrolo[1,2-a]pyrazine-1,4-dione + NADP + H2O. RXN-16110, no gene assigned. PMID 22188465.
- (3S,8aS)-3-{[7,7-dimethyl-2-(2-methylbut-3-en-2-yl)-1,7-dihydropyrano[2,3-g]indol-3-yl]methyl}hexahydropyrrolo[1,2-a]pyrazine-1,4-dione + NADPH + O2 + H+ → (-)-notoamide D + NADP + H2O. RXN-16109, no gene assigned. PMID 22188465.

Subsystem: notoamide C and D biosynthesis